One subsystem of Generic genome-scale metabolic model of Homo sapiens (QuantitativeBiology/ai-hackathon-humangem), a genome-scale metabolic model of Homo sapiens: 4018 reactions and 538 genes (part 2 of 22).

- AKG [extracellular] + Glutarate [cytosol] -> AKG [cytosol] + Glutarate [extracellular]. Transport of Glutarate, Extracellular, Antiport, encoded by SLC22A8. Closed in the default model.
- AKG [cytosol] + estrone 3-sulfate [extracellular] -> AKG [extracellular] + estrone 3-sulfate [cytosol]. transport of AKG and estrone 3-sulfate (cytosol to extracellular), encoded by SLC22A7 or SLC22A11. Closed in the default model.
- AKG [extracellular] + (R)-2-hydroxyglutarate [cytosol] -> AKG [cytosol] + (R)-2-hydroxyglutarate [extracellular]. Transport of (R)-2-hydroxyglutarate, extracellular, antiport (2-oxoglutarate), encoded by SLC22A6. PMID 18365245. Closed in the default model.
- AKG [cytosol] + folate [extracellular] + Na+ [extracellular] -> AKG [extracellular] + folate [cytosol] + Na+ [cytosol]. Folate Transport by Oat1, encoded by SLC22A6. Closed in the default model.
- folate [extracellular] + H2O [cytosol] <-> folate [cytosol] + H2O [extracellular]. Folate Transport via Anion Antiport (EC 3.1.3.11), encoded by SLC19A1. PMID 11375437, 14770311.
- folate [cytosol] -> folate [mitochondria]. transport of folate (cytosol to mitochondria), no gene assigned. PMID 14739191, 14977409, 14998787, 16109384, 16171773, 16750224.
- folate [cytosol] + hydroxide [extracellular] <-> folate [extracellular] + hydroxide [cytosol]. transport of folate and hydroxide (cytosol to extracellular), encoded by SLC19A1. PMID 9602167.
- folate [extracellular] -> folate [cytosol]. transport of folate (cytosol to extracellular), encoded by FOLR1 or FOLR3 or FOLR2. PMID 14739191, 14977409, 14998787, 16109384, 16171773, 16750224. Closed in the default model.
- ATP [cytosol] + folate [cytosol] + H2O [cytosol] -> ADP [cytosol] + folate [extracellular] + H+ [cytosol] + Pi [cytosol]. Folate Transport by ABCa11, encoded by ABCC2 or ABCC1 or ABCC5 or ABCG2 or ABCC4.
- folate [extracellular] + H+ [extracellular] -> folate [cytosol] + H+ [cytosol]. Transport of Folate, encoded by SLC46A1. PMID 19762432. https://doi.org/10.1258/000456306775141713 chapter 17, page 353
- folate [extracellular] + sulfate [cytosol] -> folate [cytosol] + sulfate [extracellular]. Folate Transport by Oats, encoded by SLC22A7 or SLC22A8. Closed in the default model.
- HCO3- [cytosol] + sulfate [extracellular] -> HCO3- [extracellular] + sulfate [cytosol]. transport of sulfate (cytosol to extracellular), encoded by SLC26A8 or SLC26A1 or SLC26A2 or SLC26A9 or SLC26A11. PMID 12759755.
- chloride [cytosol] + H+ [cytosol] + HCO3- [extracellular] + Na+ [extracellular] -> chloride [extracellular] + H+ [extracellular] + HCO3- [cytosol] + Na+ [cytosol]. Bicarbonate Transport (HCl/ (Hcl/NaHCO3 Antiport), encoded by SLC4A8 or SLC4A10. PMID 14722772. Closed in the default model.
- 2 chloride [extracellular] + H2O [cytosol] -> 2 chloride [cytosol] + H2O [extracellular]. Chloride Transport via Hydroxide Antiport (2:1) (EC 2.7.3.2), encoded by SLC26A6. PMID 12759755.
- chloride [cytosol] + K+ [cytosol] -> chloride [extracellular] + K+ [extracellular]. transport of chloride (cytosol to extracellular), encoded by SLC12A7 or SLC12A4 or SLC12A5 or SLC12A6. PMID 12739168, 8663127.
- chloride [extracellular] + Na+ [extracellular] + taurine [extracellular] -> chloride [cytosol] + Na+ [cytosol] + taurine [cytosol]. Neurotransmitter:Sodium Symporter (Nss) Tcdb:2.A.22.3.3 (EC 2.3.1.86), encoded by SLC6A6. PMID 12719981.
- 3-ureidopropionate [extracellular] + chloride [extracellular] + 2 Na+ [extracellular] <-> 3-ureidopropionate [cytosol] + chloride [cytosol] + 2 Na+ [cytosol]. Transport of 3-Ureidopropionate, no gene assigned.
- 3-ureidopropionate [extracellular] + H+ [extracellular] <-> 3-ureidopropionate [cytosol] + H+ [cytosol]. Transport of 3-Ureidopropionate, no gene assigned.
- 3-ureidopropionate [extracellular] <-> 3-ureidopropionate [cytosol]. Transport of 3-Ureidopropionate, no gene assigned.
- chloride [extracellular] + malonate [cytosol] <-> chloride [cytosol] + malonate [extracellular]. Malonate Transport, Antiport with Chloride, no gene assigned. PMID 3627105.
- chloride [extracellular] + L-cysteate [extracellular] + 2 Na+ [extracellular] <-> chloride [cytosol] + L-cysteate [cytosol] + 2 Na+ [cytosol]. Transport of L-Cysteate, Taurine Transport System, no gene assigned. PMID 4716833.
- 2-methylbutyrylglycine [cytosol] + chloride [cytosol] + 3 Na+ [cytosol] -> 2-methylbutyrylglycine [extracellular] + chloride [extracellular] + 3 Na+ [extracellular]. 2-Methylbutyrylglycine Transport, Extracellular, encoded by SLC6A5. PMID 16899062, 2345678, 15817498, 12719981. Closed in the default model.
- 2 chloride [extracellular] + K+ [extracellular] + Na+ [extracellular] -> 2 chloride [cytosol] + K+ [cytosol] + Na+ [cytosol]. transport of chloride (cytosol to extracellular), encoded by SLC12A2 or SLC12A1. PMID 12739168, 8640224.
- 3-methylcrotonoylglycine [cytosol] + chloride [cytosol] + 3 Na+ [cytosol] -> 3-methylcrotonoylglycine [extracellular] + chloride [extracellular] + 3 Na+ [extracellular]. 3-Methyl-Crotonyl-Glycine Transport, Extracellular, encoded by SLC6A5. PMID 20649585, 12719981. Closed in the default model.
- chloride [extracellular] + 2 Na+ [extracellular] + taurine [extracellular] -> chloride [cytosol] + 2 Na+ [cytosol] + taurine [cytosol]. transport of chloride and taurine (cytosol to extracellular), encoded by SLC6A6. PMID 12719981.
- chloride [cytosol] + isovalerylglycine [cytosol] + 3 Na+ [cytosol] <-> chloride [extracellular] + isovalerylglycine [extracellular] + 3 Na+ [extracellular]. Isovalerylglycine Transport, Extracellular, no gene assigned. PMID 20649585, 12719981.
- chloride [extracellular] + glycine [extracellular] + 2 Na+ [extracellular] -> chloride [cytosol] + glycine [cytosol] + 2 Na+ [cytosol]. transport of chloride and glycine (cytosol to extracellular), encoded by SLC6A9 or SLC6A14. PMID 12719981.
- chloride [mitochondria] + hydroxide [cytosol] <-> chloride [cytosol] + hydroxide [mitochondria]. Chloride Hydroxide Mitochondrial Transport, no gene assigned.
- chloride [cytosol] <-> chloride [mitochondria]. CLCFTRtm, no gene assigned.
- glycine [lysosome] + H+ [lysosome] <-> glycine [cytosol] + H+ [cytosol]. Transport of Glycine via Proton Symport, Reversible, Lysosomal (EC 2.7.1.31), encoded by SLC36A1. PMID 11390972, 11959859.
- glycine [cytosol] <-> glycine [peroxisome]. transport of glycine (cytosol to peroxisome), encoded by PXMP2. PMID 19352492. PXMP2 forms a non-selective pore in the peroxisomal membrane; Pxmp2-/- mice keep part of this permeability (PMID:19352492)
- glycine [cytosol] <-> glycine [mitochondria]. transport of glycine (cytosol to mitochondria), encoded by SLC25A38. PMID 27476175.
- alanine [cytosol] + glycine [extracellular] <-> alanine [extracellular] + glycine [cytosol]. transport of alanine and glycine (cytosol to extracellular), encoded by SLC7A5 or SLC7A10 or SLC3A2. PMID 14770309, 14770310.
- alanine [extracellular] -> alanine [cytosol]. transport of alanine (cytosol to extracellular), encoded by (SLC7A8 and SLC3A2) or SLC7A5 or SLC36A1 or SLC7A10 or SLC7A7. PMID 12930836, 16288981, 911815, 10049700, 10574970, 11389679, 11557028, 11564694, 12824232, 14574404.
- alanine [lysosome] + H+ [lysosome] <-> alanine [cytosol] + H+ [cytosol]. L-Alanine Reversible Transport via Proton Symport, Lysosomal, encoded by SLC36A1. PMID 11390972, 11959859.
- alanine [cytosol] <-> alanine [peroxisome]. transport of alanine (cytosol to peroxisome), encoded by PXMP2. PMID 19352492. PXMP2 forms a non-selective pore in the peroxisomal membrane; Pxmp2-/- mice keep part of this permeability (PMID:19352492)
- alanine [cytosol] <-> alanine [mitochondria]. transport of alanine (cytosol to mitochondria), encoded by SFXN1. PMID 30442778.
- alanine [cytosol] + glutamine [extracellular] <-> alanine [extracellular] + glutamine [cytosol]. transport of alanine and glutamine (cytosol to extracellular), encoded by SLC7A5 or SLC7A10 or SLC3A2. PMID 14770309, 14770310.
- alanine [extracellular] + Na+ [extracellular] -> alanine [cytosol] + Na+ [cytosol]. transport of alanine (cytosol to extracellular), encoded by SLC6A15 or SLC1A5 or SLC38A1 or SLC1A4 or SLC38A2 or SLC38A4 or SLC6A19. PMID 12845534, 10823827, 11452978, 15632147.
- alanine [cytosol] + serine [extracellular] <-> alanine [extracellular] + serine [cytosol]. transport of alanine and serine (cytosol to extracellular), encoded by SLC7A5. PMID 14770309, 14770310.
- alanine [extracellular] + H+ [cytosol] + 2 Na+ [extracellular] -> alanine [cytosol] + H+ [extracellular] + 2 Na+ [cytosol]. transport of alanine (cytosol to extracellular), encoded by SLC38A5 or SLC38A3.
- alanine [cytosol] + methionine [extracellular] <-> alanine [extracellular] + methionine [cytosol]. transport of alanine and methionine (cytosol to extracellular), encoded by SLC7A5. PMID 14770309, 14770310.
- alanine [cytosol] + tryptophan [extracellular] <-> alanine [extracellular] + tryptophan [cytosol]. transport of alanine and tryptophan (cytosol to extracellular), encoded by SLC7A5. PMID 14770309, 14770310.
- alanine [cytosol] + phenylalanine [extracellular] <-> alanine [extracellular] + phenylalanine [cytosol]. transport of alanine and phenylalanine (cytosol to extracellular), encoded by SLC7A5. PMID 14770309, 14770310.
- alanine [cytosol] + tyrosine [extracellular] <-> alanine [extracellular] + tyrosine [cytosol]. transport of alanine and tyrosine (cytosol to extracellular), encoded by SLC7A5. PMID 14770309, 14770310.
- alanine [cytosol] + cysteine [extracellular] <-> alanine [extracellular] + cysteine [cytosol]. transport of alanine and cysteine (cytosol to extracellular), encoded by SLC7A5. PMID 14770309, 14770310.
- alanine [cytosol] + leucine [extracellular] <-> alanine [extracellular] + leucine [cytosol]. transport of alanine and leucine (cytosol to extracellular), encoded by SLC7A5. PMID 14770309, 14770310.
- alanine [cytosol] + proline [extracellular] <-> alanine [extracellular] + proline [cytosol]. transport of alanine and proline (cytosol to extracellular), encoded by SLC7A5. PMID 14770309, 14770310.
- alanine [cytosol] + asparagine [extracellular] <-> alanine [extracellular] + asparagine [cytosol]. transport of alanine and asparagine (cytosol to extracellular), encoded by SLC7A5. PMID 14770309, 14770310.
- alanine [cytosol] + valine [extracellular] <-> alanine [extracellular] + valine [cytosol]. transport of alanine and valine (cytosol to extracellular), encoded by SLC7A5. PMID 14770309, 14770310.
- alanine [cytosol] + threonine [extracellular] <-> alanine [extracellular] + threonine [cytosol]. transport of alanine and threonine (cytosol to extracellular), encoded by SLC7A5. PMID 14770309, 14770310.
- alanine [cytosol] + homoserine [extracellular] <-> alanine [extracellular] + homoserine [cytosol]. transport of alanine and homoserine (cytosol to extracellular), encoded by SLC7A5. PMID 14770309, 14770310.
- alanine [cytosol] + isoleucine [extracellular] <-> alanine [extracellular] + isoleucine [cytosol]. transport of alanine and isoleucine (cytosol to extracellular), encoded by SLC7A5. PMID 14770309, 14770310.
- alanine [extracellular] + glycine [cytosol] + Na+ [extracellular] -> alanine [cytosol] + glycine [extracellular] + Na+ [cytosol]. transport of alanine and glycine (cytosol to extracellular), encoded by SLC7A6 or SLC7A5. PMID 14770309, 14770310.
- alanine [cytosol] + glycine [extracellular] + Na+ [extracellular] -> alanine [extracellular] + glycine [cytosol] + Na+ [cytosol]. transport of alanine and glycine (cytosol to extracellular), encoded by SLC7A6 or SLC7A5. PMID 14770309, 14770310.
- alanine [extracellular] + glutamine [cytosol] + Na+ [extracellular] -> alanine [cytosol] + glutamine [extracellular] + Na+ [cytosol]. transport of alanine and glutamine (cytosol to extracellular), encoded by SLC7A6 or SLC1A5. PMID 14770309, 14770310.
- alanine [cytosol] + glutamine [extracellular] + Na+ [extracellular] -> alanine [extracellular] + glutamine [cytosol] + Na+ [cytosol]. transport of alanine and glutamine (cytosol to extracellular), encoded by SLC1A5. PMID 14770309, 14770310.
- alanine [extracellular] + Na+ [extracellular] + serine [cytosol] -> alanine [cytosol] + Na+ [cytosol] + serine [extracellular]. transport of alanine and serine (cytosol to extracellular), encoded by SLC1A5 or SLC1A4. PMID 14770309, 14770310.
- alanine [cytosol] + Na+ [extracellular] + serine [extracellular] -> alanine [extracellular] + Na+ [cytosol] + serine [cytosol]. transport of alanine and serine (cytosol to extracellular), encoded by SLC1A5 or SLC1A4. PMID 14770309, 14770310.
- alanine [extracellular] + methionine [cytosol] + Na+ [extracellular] -> alanine [cytosol] + methionine [extracellular] + Na+ [cytosol]. transport of alanine and methionine (cytosol to extracellular), encoded by SLC7A5. PMID 14770309, 14770310.
- alanine [cytosol] + methionine [extracellular] + Na+ [extracellular] -> alanine [extracellular] + methionine [cytosol] + Na+ [cytosol]. transport of alanine and methionine (cytosol to extracellular), encoded by SLC7A5. PMID 14770309, 14770310.
- alanine [extracellular] + Na+ [extracellular] + tryptophan [cytosol] -> alanine [cytosol] + Na+ [cytosol] + tryptophan [extracellular]. transport of alanine and tryptophan (cytosol to extracellular), encoded by SLC7A5. PMID 14770309, 14770310.
- alanine [cytosol] + Na+ [extracellular] + tryptophan [extracellular] -> alanine [extracellular] + Na+ [cytosol] + tryptophan [cytosol]. transport of alanine and tryptophan (cytosol to extracellular), encoded by SLC7A6 or SLC7A5. PMID 14770309, 14770310.
- alanine [extracellular] + Na+ [extracellular] + phenylalanine [cytosol] -> alanine [cytosol] + Na+ [cytosol] + phenylalanine [extracellular]. transport of alanine and phenylalanine (cytosol to extracellular), encoded by SLC7A5. PMID 14770309, 14770310.
- alanine [cytosol] + Na+ [extracellular] + phenylalanine [extracellular] -> alanine [extracellular] + Na+ [cytosol] + phenylalanine [cytosol]. transport of alanine and phenylalanine (cytosol to extracellular), encoded by SLC7A6. PMID 14770309, 14770310.
- alanine [extracellular] + Na+ [extracellular] + tyrosine [cytosol] -> alanine [cytosol] + Na+ [cytosol] + tyrosine [extracellular]. transport of alanine and tyrosine (cytosol to extracellular), encoded by SLC7A5. PMID 14770309, 14770310.
- alanine [cytosol] + Na+ [extracellular] + tyrosine [extracellular] -> alanine [extracellular] + Na+ [cytosol] + tyrosine [cytosol]. transport of alanine and tyrosine (cytosol to extracellular), no gene assigned. PMID 14770309, 14770310.
- alanine [extracellular] + cysteine [cytosol] + Na+ [extracellular] -> alanine [cytosol] + cysteine [extracellular] + Na+ [cytosol]. transport of alanine and cysteine (cytosol to extracellular), encoded by SLC1A5 or SLC1A4. PMID 14770309, 14770310.
- alanine [cytosol] + cysteine [extracellular] + Na+ [extracellular] -> alanine [extracellular] + cysteine [cytosol] + Na+ [cytosol]. transport of alanine and cysteine (cytosol to extracellular), encoded by SLC1A4. PMID 14770309, 14770310.
- alanine [extracellular] + leucine [cytosol] + Na+ [extracellular] -> alanine [cytosol] + leucine [extracellular] + Na+ [cytosol]. transport of alanine and leucine (cytosol to extracellular), encoded by SLC7A5. PMID 14770309, 14770310.
- alanine [cytosol] + leucine [extracellular] + Na+ [extracellular] -> alanine [extracellular] + leucine [cytosol] + Na+ [cytosol]. transport of alanine and leucine (cytosol to extracellular), no gene assigned. PMID 14770309, 14770310.
- alanine [extracellular] + Na+ [extracellular] + proline [cytosol] -> alanine [cytosol] + Na+ [cytosol] + proline [extracellular]. transport of alanine and proline (cytosol to extracellular), encoded by SLC7A5. PMID 14770309, 14770310.
- alanine [cytosol] + asparagine [extracellular] + Na+ [extracellular] -> alanine [extracellular] + asparagine [cytosol] + Na+ [cytosol]. transport of alanine and asparagine (cytosol to extracellular), encoded by SLC1A5. PMID 14770309, 14770310.
- alanine [extracellular] + asparagine [cytosol] + Na+ [extracellular] -> alanine [cytosol] + asparagine [extracellular] + Na+ [cytosol]. transport of alanine and asparagine (cytosol to extracellular), encoded by SLC1A5. PMID 14770309, 14770310.
- alanine [cytosol] + Na+ [extracellular] + valine [extracellular] -> alanine [extracellular] + Na+ [cytosol] + valine [cytosol]. transport of alanine and valine (cytosol to extracellular), encoded by SLC7A6. PMID 14770309, 14770310.
- alanine [extracellular] + Na+ [extracellular] + valine [cytosol] -> alanine [cytosol] + Na+ [cytosol] + valine [extracellular]. transport of alanine and valine (cytosol to extracellular), no gene assigned. PMID 14770309, 14770310.
- alanine [cytosol] + Na+ [extracellular] + threonine [extracellular] -> alanine [extracellular] + Na+ [cytosol] + threonine [cytosol]. transport of alanine and threonine (cytosol to extracellular), encoded by SLC1A5 or SLC1A4. PMID 14770309, 14770310.
- alanine [extracellular] + Na+ [extracellular] + threonine [cytosol] -> alanine [cytosol] + Na+ [cytosol] + threonine [extracellular]. transport of alanine and threonine (cytosol to extracellular), encoded by SLC7A6 or SLC1A5 or SLC1A4. PMID 14770309, 14770310.
- alanine [cytosol] + lysine [extracellular] -> alanine [extracellular] + lysine [cytosol]. transport of alanine and lysine (cytosol to extracellular), encoded by SLC7A9 and SLC7A6 and SLC3A1. PMID 14770309, 14770310. Closed in the default model.
- alanine [extracellular] + homoserine [cytosol] + Na+ [extracellular] -> alanine [cytosol] + homoserine [extracellular] + Na+ [cytosol]. transport of alanine and homoserine (cytosol to extracellular), encoded by SLC7A5. PMID 14770309, 14770310.
- alanine [cytosol] + arginine [extracellular] -> alanine [extracellular] + arginine [cytosol]. transport of alanine and arginine (cytosol to extracellular), encoded by SLC7A9 and SLC7A6 and SLC3A1. PMID 14770309, 14770310. Closed in the default model.
- alanine [extracellular] + isoleucine [cytosol] + Na+ [extracellular] -> alanine [cytosol] + isoleucine [extracellular] + Na+ [cytosol]. transport of alanine and isoleucine (cytosol to extracellular), encoded by SLC7A5. PMID 14770309, 14770310.
- alanine [cytosol] + ornithine [extracellular] -> alanine [extracellular] + ornithine [cytosol]. transport of alanine and ornithine (cytosol to extracellular), encoded by SLC7A9 and SLC7A6 and SLC3A1. PMID 14770309, 14770310. Closed in the default model.
- alanine [extracellular] + lysine [cytosol] + Na+ [extracellular] -> alanine [cytosol] + lysine [extracellular] + Na+ [cytosol]. transport of alanine and lysine (cytosol to extracellular), encoded by SLC7A6. PMID 14770309, 14770310.
- alanine [cytosol] + histidine [extracellular] -> alanine [extracellular] + histidine [cytosol]. transport of alanine and histidine (cytosol to extracellular), encoded by SLC7A9 and SLC7A6 and SLC3A1. PMID 14770309, 14770310. Closed in the default model.
- alanine [extracellular] + arginine [cytosol] + Na+ [extracellular] -> alanine [cytosol] + arginine [extracellular] + Na+ [cytosol]. transport of alanine and arginine (cytosol to extracellular), encoded by SLC7A6. PMID 14770309, 14770310.
- alanine [cytosol] + citrulline [extracellular] -> alanine [extracellular] + citrulline [cytosol]. transport of alanine and citrulline (cytosol to extracellular), encoded by SLC7A9 and SLC7A6 and SLC3A1. PMID 14770309, 14770310. Closed in the default model.
- alanine [extracellular] + Na+ [extracellular] + ornithine [cytosol] -> alanine [cytosol] + Na+ [cytosol] + ornithine [extracellular]. transport of alanine and ornithine (cytosol to extracellular), encoded by SLC7A6. PMID 14770309, 14770310.
- alanine [cytosol] + cystine [extracellular] -> alanine [extracellular] + cystine [cytosol]. Transport of L-Cystine (L-Alanine antiport) by B0, +At Transporter, encoded by SLC7A9 and SLC3A1. PMID 10958334, 19184091, 18195088, 11546643. Closed in the default model.
- alanine [extracellular] + histidine [cytosol] + Na+ [extracellular] -> alanine [cytosol] + histidine [extracellular] + Na+ [cytosol]. transport of alanine and histidine (cytosol to extracellular), encoded by SLC7A6. PMID 14770309, 14770310.
- histidine [cytosol] <-> histidine [extracellular]. transport of histidine (cytosol to extracellular), encoded by (SLC7A8 and SLC3A2) or SLC7A2 or SLC7A5 or SLC36A1 or SLC7A7 or SLC7A3. PMID 14770310, 11004451, 15465786, 16082501, 17466261, 7718542, 10049700, 10072483, 10391915, 10574970, 11311135, 11389679, 11557028, 11564694, 11742812, 11827462, 12117417, 12824232, 14574404, 7690540, 9751058, 9759917, 12883891, 16288981, 1904693, 4424190, 6432599, 9868191.
- histidine [extracellular] + Na+ [extracellular] -> histidine [cytosol] + Na+ [cytosol]. transport of histidine (cytosol to extracellular), encoded by SLC38A2 or SLC38A4. PMID 10823827, 12845534.
- histidine [cytosol] + lysine [extracellular] <-> histidine [extracellular] + lysine [cytosol]. transport of histidine and lysine (cytosol to extracellular), encoded by SLC7A6 or SLC7A5. PMID 14770309, 14770310.
- H+ [cytosol] + histidine [extracellular] + 2 Na+ [extracellular] -> H+ [extracellular] + histidine [cytosol] + 2 Na+ [cytosol]. transport of histidine (cytosol to extracellular), encoded by SLC38A3. Closed in the default model.
- arginine [cytosol] + histidine [extracellular] <-> arginine [extracellular] + histidine [cytosol]. transport of arginine and histidine (cytosol to extracellular), encoded by SLC7A6 or SLC7A5. PMID 14770309, 14770310.
- arginine [extracellular] -> arginine [cytosol]. transport of arginine (cytosol to extracellular), encoded by SLC7A2 or SLC38A4 or SLC7A1 or SLC7A3. PMID 17466261, 7718542, 10049700, 10072483, 10391915, 10574970, 11004451, 11311135, 11389679, 11557028, 11564694, 11742812, 11827462, 12117417, 12824232, 14574404, 14770310, 7690540, 9751058, 9759917, 12883891, 16288981, 1904693, 4424190, 6432599, 9868191, 15465786, 16082501.
- arginine [cytosol] + H+ [mitochondria] <-> arginine [mitochondria] + H+ [cytosol]. Arginine Mitochondrial Transport via Ornithine Carrier (EC 4.3.2.1), encoded by SLC25A15 or SLC25A2. PMID 14598172, 8132483.
- arginine [mitochondria] + H+ [inner mitochondria] + lysine [cytosol] -> arginine [cytosol] + H+ [mitochondria] + lysine [mitochondria]. transport of arginine and lysine (cytosol to mitochondria), encoded by SLC25A2. PMID 14598172. Closed in the default model.
- arginine [cytosol] + lysine [extracellular] <-> arginine [extracellular] + lysine [cytosol]. transport of arginine and lysine (cytosol to extracellular), encoded by SLC7A6 or SLC7A5 or SLC3A2. PMID 14770309, 14770310.
- arginine [cytosol] + ornithine [extracellular] <-> arginine [extracellular] + ornithine [cytosol]. transport of arginine and ornithine (cytosol to extracellular), encoded by SLC7A6 or SLC7A5. PMID 14770309, 14770310.
- arginine [cytosol] + citrulline [extracellular] <-> arginine [extracellular] + citrulline [cytosol]. transport of arginine and citrulline (cytosol to extracellular), encoded by SLC7A6 or SLC7A5. PMID 14770309, 14770310.
- arginine [extracellular] + glycine [cytosol] -> arginine [cytosol] + glycine [extracellular]. transport of arginine and glycine (cytosol to extracellular), encoded by SLC7A9 and SLC7A6 and SLC3A1. PMID 14770309, 14770310. Closed in the default model.
- arginine [cytosol] + glycine [extracellular] + Na+ [extracellular] -> arginine [extracellular] + glycine [cytosol] + Na+ [cytosol]. transport of arginine and glycine (cytosol to extracellular), encoded by SLC7A6. PMID 14770309, 14770310.
- arginine [extracellular] + glutamine [cytosol] -> arginine [cytosol] + glutamine [extracellular]. transport of arginine and glutamine (cytosol to extracellular), encoded by SLC7A9 and SLC7A6 and SLC3A1. PMID 14770309, 14770310. Closed in the default model.
- arginine [cytosol] + glutamine [extracellular] + Na+ [extracellular] -> arginine [extracellular] + glutamine [cytosol] + Na+ [cytosol]. transport of arginine and glutamine (cytosol to extracellular), encoded by SLC7A6. PMID 14770309, 14770310.
- arginine [extracellular] + serine [cytosol] -> arginine [cytosol] + serine [extracellular]. transport of arginine and serine (cytosol to extracellular), encoded by SLC7A9 and SLC7A6 and SLC3A1. PMID 14770309, 14770310. Closed in the default model.
- arginine [cytosol] + Na+ [extracellular] + serine [extracellular] -> arginine [extracellular] + Na+ [cytosol] + serine [cytosol]. transport of arginine and serine (cytosol to extracellular), encoded by SLC7A6. PMID 14770309, 14770310.
- arginine [extracellular] + methionine [cytosol] -> arginine [cytosol] + methionine [extracellular]. transport of arginine and methionine (cytosol to extracellular), encoded by SLC7A9 and SLC7A6 and SLC3A1. PMID 14770309, 14770310. Closed in the default model.
- arginine [cytosol] + methionine [extracellular] + Na+ [extracellular] -> arginine [extracellular] + methionine [cytosol] + Na+ [cytosol]. transport of arginine and methionine (cytosol to extracellular), encoded by SLC7A6. PMID 14770309, 14770310.
- arginine [extracellular] + tryptophan [cytosol] -> arginine [cytosol] + tryptophan [extracellular]. transport of arginine and tryptophan (cytosol to extracellular), encoded by SLC7A9 and SLC7A6 and SLC3A1. PMID 14770309, 14770310. Closed in the default model.
- arginine [cytosol] + Na+ [extracellular] + tryptophan [extracellular] -> arginine [extracellular] + Na+ [cytosol] + tryptophan [cytosol]. transport of arginine and tryptophan (cytosol to extracellular), encoded by SLC7A6. PMID 14770309, 14770310.
- arginine [extracellular] + phenylalanine [cytosol] -> arginine [cytosol] + phenylalanine [extracellular]. transport of arginine and phenylalanine (cytosol to extracellular), encoded by SLC7A9 and SLC7A6 and SLC3A1. PMID 14770309, 14770310. Closed in the default model.
- arginine [cytosol] + Na+ [extracellular] + phenylalanine [extracellular] -> arginine [extracellular] + Na+ [cytosol] + phenylalanine [cytosol]. transport of arginine and phenylalanine (cytosol to extracellular), encoded by SLC7A6. PMID 14770309, 14770310.
- arginine [extracellular] + tyrosine [cytosol] -> arginine [cytosol] + tyrosine [extracellular]. transport of arginine and tyrosine (cytosol to extracellular), encoded by SLC7A9 and SLC7A6 and SLC3A1. PMID 14770309, 14770310. Closed in the default model.
- arginine [cytosol] + Na+ [extracellular] + tyrosine [extracellular] -> arginine [extracellular] + Na+ [cytosol] + tyrosine [cytosol]. transport of arginine and tyrosine (cytosol to extracellular), encoded by SLC7A6. PMID 14770309, 14770310.
- arginine [extracellular] + cysteine [cytosol] -> arginine [cytosol] + cysteine [extracellular]. transport of arginine and cysteine (cytosol to extracellular), encoded by SLC7A9 and SLC7A6 and SLC3A1. PMID 14770309, 14770310. Closed in the default model.
- arginine [cytosol] + cysteine [extracellular] + Na+ [extracellular] -> arginine [extracellular] + cysteine [cytosol] + Na+ [cytosol]. transport of arginine and cysteine (cytosol to extracellular), encoded by SLC7A6. PMID 14770309, 14770310.
- arginine [extracellular] + leucine [cytosol] -> arginine [cytosol] + leucine [extracellular]. transport of arginine and leucine (cytosol to extracellular), encoded by SLC7A9 and SLC7A6 and SLC3A1. PMID 14770309, 14770310. Closed in the default model.
- arginine [cytosol] + leucine [extracellular] + Na+ [extracellular] -> arginine [extracellular] + leucine [cytosol] + Na+ [cytosol]. transport of arginine and leucine (cytosol to extracellular), encoded by SLC7A6 or SLC7A7 or SLC3A2. PMID 14770309, 14770310.
- arginine [extracellular] + proline [cytosol] -> arginine [cytosol] + proline [extracellular]. transport of arginine and proline (cytosol to extracellular), encoded by SLC7A9 and SLC7A6 and SLC3A1. PMID 14770309, 14770310. Closed in the default model.
- arginine [cytosol] + Na+ [extracellular] + proline [extracellular] -> arginine [extracellular] + Na+ [cytosol] + proline [cytosol]. transport of arginine and proline (cytosol to extracellular), encoded by SLC7A6. PMID 14770309, 14770310.
- arginine [extracellular] + asparagine [cytosol] -> arginine [cytosol] + asparagine [extracellular]. transport of arginine and asparagine (cytosol to extracellular), encoded by SLC7A9 and SLC7A6 and SLC3A1. PMID 14770309, 14770310. Closed in the default model.
- arginine [cytosol] + asparagine [extracellular] + Na+ [extracellular] -> arginine [extracellular] + asparagine [cytosol] + Na+ [cytosol]. transport of arginine and asparagine (cytosol to extracellular), encoded by SLC7A6. PMID 14770309, 14770310.
- arginine [extracellular] + valine [cytosol] -> arginine [cytosol] + valine [extracellular]. transport of arginine and valine (cytosol to extracellular), encoded by SLC7A9 and SLC7A6 and SLC3A1. PMID 14770309, 14770310. Closed in the default model.
- arginine [cytosol] + Na+ [extracellular] + valine [extracellular] -> arginine [extracellular] + Na+ [cytosol] + valine [cytosol]. transport of arginine and valine (cytosol to extracellular), encoded by SLC7A6. PMID 14770309, 14770310.
- arginine [extracellular] + threonine [cytosol] -> arginine [cytosol] + threonine [extracellular]. transport of arginine and threonine (cytosol to extracellular), encoded by SLC7A9 and SLC7A6 and SLC3A1. PMID 14770309, 14770310. Closed in the default model.
- arginine [cytosol] + Na+ [extracellular] + threonine [extracellular] -> arginine [extracellular] + Na+ [cytosol] + threonine [cytosol]. transport of arginine and threonine (cytosol to extracellular), encoded by SLC7A6. PMID 14770309, 14770310.
- arginine [extracellular] + homoserine [cytosol] -> arginine [cytosol] + homoserine [extracellular]. transport of arginine and homoserine (cytosol to extracellular), encoded by SLC7A9 and SLC7A6 and SLC3A1. PMID 14770309, 14770310. Closed in the default model.
- arginine [cytosol] + homoserine [extracellular] + Na+ [extracellular] -> arginine [extracellular] + homoserine [cytosol] + Na+ [cytosol]. transport of arginine and homoserine (cytosol to extracellular), encoded by SLC7A6. PMID 14770309, 14770310.
- arginine [extracellular] + isoleucine [cytosol] -> arginine [cytosol] + isoleucine [extracellular]. transport of arginine and isoleucine (cytosol to extracellular), encoded by SLC7A9 and SLC7A6 and SLC3A1. PMID 14770309, 14770310. Closed in the default model.
- arginine [cytosol] + isoleucine [extracellular] + Na+ [extracellular] -> arginine [extracellular] + isoleucine [cytosol] + Na+ [cytosol]. transport of arginine and isoleucine (cytosol to extracellular), encoded by SLC7A6. PMID 14770309, 14770310.
- arginine [extracellular] + Na+ [extracellular] -> arginine [cytosol] + Na+ [cytosol]. transport of arginine (cytosol to extracellular), no gene assigned.
- arginine [cytosol] + H+ [inner mitochondria] + lysine [mitochondria] -> arginine [mitochondria] + H+ [mitochondria] + lysine [cytosol]. transport of arginine and lysine (cytosol to mitochondria), encoded by SLC25A2. PMID 14598172. Closed in the default model.
- arginine [mitochondria] + H+ [inner mitochondria] + ornithine [cytosol] -> arginine [cytosol] + H+ [mitochondria] + ornithine [mitochondria]. transport of arginine and ornithine (cytosol to mitochondria), encoded by SLC25A15 or SLC25A2. PMID 14598172.
- arginine [cytosol] + H+ [inner mitochondria] + ornithine [mitochondria] -> arginine [mitochondria] + H+ [mitochondria] + ornithine [cytosol]. transport of arginine and ornithine (cytosol to mitochondria), encoded by SLC25A15 or SLC25A2. PMID 14598172.
- arginine [mitochondria] + H+ [cytosol] + histidine [cytosol] -> arginine [cytosol] + H+ [mitochondria] + histidine [mitochondria]. transport of arginine and histidine (cytosol to mitochondria), encoded by SLC25A2. PMID 14598172. Closed in the default model.
- arginine [cytosol] + H+ [inner mitochondria] + histidine [mitochondria] -> arginine [mitochondria] + H+ [mitochondria] + histidine [cytosol]. transport of arginine and histidine (cytosol to mitochondria), encoded by SLC25A2. PMID 14598172. Closed in the default model.
- arginine [mitochondria] + citrulline [cytosol] + H+ [cytosol] -> arginine [cytosol] + citrulline [mitochondria] + H+ [mitochondria]. transport of arginine and citrulline (cytosol to mitochondria), encoded by SLC25A2. PMID 14598172. Closed in the default model.
- arginine [cytosol] + citrulline [mitochondria] + H+ [inner mitochondria] -> arginine [mitochondria] + citrulline [cytosol] + H+ [mitochondria]. transport of arginine and citrulline (cytosol to mitochondria), encoded by SLC25A2. PMID 14598172. Closed in the default model.
- citrulline [mitochondria] <-> citrulline [cytosol]. Citrulline Mitochondrial Transport via Proton Antiport (EC 3.2.1.14), encoded by SLC25A15 or SLC25A2. PMID 14598172.
- citrulline [cytosol] + ornithine [extracellular] -> citrulline [extracellular] + ornithine [cytosol]. Amino Acid-Polyamine-Organocation (Apc) Tcdb:2.A.3.8.15, encoded by SLC7A9. PMID 14770309, 14770310. Closed in the default model.
- citrulline [cytosol] <-> citrulline [extracellular]. transport of citrulline (cytosol to extracellular), encoded by SLC7A2. PMID 14770310, 11004451, 15465786, 16082501, 17466261, 7718542, 10049700, 10072483, 10391915, 10574970, 11311135, 11389679, 11557028, 11564694, 11742812, 11827462, 12117417, 12824232, 14574404, 7690540, 9751058, 9759917, 12883891, 16288981, 1904693, 4424190, 6432599, 9868191.
- citrulline [extracellular] + H+ [extracellular] + ornithine [cytosol] -> citrulline [cytosol] + H+ [cytosol] + ornithine [extracellular]. transport of citrulline and ornithine (cytosol to extracellular), no gene assigned. PMID 14770309, 14770310.
- citrulline [cytosol] + ornithine [mitochondria] -> citrulline [mitochondria] + ornithine [cytosol]. Mitochondrial Carrier (Mc) Tcdb:2.A.29.19.1, encoded by SLC25A2. PMID 14770309, 14770310. Closed in the default model.
- citrulline [mitochondria] + H+ [inner mitochondria] + lysine [cytosol] -> citrulline [cytosol] + H+ [mitochondria] + lysine [mitochondria]. transport of citrulline and lysine (cytosol to mitochondria), encoded by SLC25A2. PMID 14598172. Closed in the default model.
- citrulline [cytosol] + lysine [extracellular] <-> citrulline [extracellular] + lysine [cytosol]. transport of citrulline and lysine (cytosol to extracellular), encoded by SLC7A6 or SLC7A5. PMID 14770309, 14770310.
- citrulline [cytosol] + histidine [extracellular] <-> citrulline [extracellular] + histidine [cytosol]. transport of citrulline and histidine (cytosol to extracellular), encoded by SLC7A6 or SLC7A5. PMID 14770309, 14770310.
- citrulline [extracellular] + glycine [cytosol] -> citrulline [cytosol] + glycine [extracellular]. transport of citrulline and glycine (cytosol to extracellular), encoded by SLC7A9 and SLC7A6 and SLC3A1. PMID 14770309, 14770310. Closed in the default model.
- alanine [extracellular] + citrulline [cytosol] + Na+ [extracellular] -> alanine [cytosol] + citrulline [extracellular] + Na+ [cytosol]. transport of alanine and citrulline (cytosol to extracellular), encoded by SLC7A6. PMID 14770309, 14770310.
- citrulline [extracellular] + glutamine [cytosol] -> citrulline [cytosol] + glutamine [extracellular]. transport of citrulline and glutamine (cytosol to extracellular), encoded by SLC7A9 and SLC7A6 and SLC3A1. PMID 14770309, 14770310. Closed in the default model.
- citrulline [cytosol] + glutamine [extracellular] + Na+ [extracellular] -> citrulline [extracellular] + glutamine [cytosol] + Na+ [cytosol]. transport of citrulline and glutamine (cytosol to extracellular), encoded by SLC7A6. PMID 14770309, 14770310.
- citrulline [extracellular] + serine [cytosol] -> citrulline [cytosol] + serine [extracellular]. transport of citrulline and serine (cytosol to extracellular), encoded by SLC7A9 and SLC7A6 and SLC3A1. PMID 14770309, 14770310. Closed in the default model.
- citrulline [cytosol] + Na+ [extracellular] + serine [extracellular] -> citrulline [extracellular] + Na+ [cytosol] + serine [cytosol]. transport of citrulline and serine (cytosol to extracellular), encoded by SLC7A6. PMID 14770309, 14770310.
- citrulline [extracellular] + methionine [cytosol] -> citrulline [cytosol] + methionine [extracellular]. transport of citrulline and methionine (cytosol to extracellular), encoded by SLC7A9 and SLC7A6 and SLC3A1. PMID 14770309, 14770310. Closed in the default model.
- citrulline [cytosol] + methionine [extracellular] + Na+ [extracellular] -> citrulline [extracellular] + methionine [cytosol] + Na+ [cytosol]. transport of citrulline and methionine (cytosol to extracellular), encoded by SLC7A6. PMID 14770309, 14770310.
- citrulline [extracellular] + tryptophan [cytosol] -> citrulline [cytosol] + tryptophan [extracellular]. transport of citrulline and tryptophan (cytosol to extracellular), encoded by SLC7A9 and SLC7A6 and SLC3A1. PMID 14770309, 14770310. Closed in the default model.
- citrulline [cytosol] + Na+ [extracellular] + phenylalanine [extracellular] -> citrulline [extracellular] + Na+ [cytosol] + phenylalanine [cytosol]. transport of citrulline and phenylalanine (cytosol to extracellular), encoded by SLC7A6. PMID 14770309, 14770310.
- citrulline [extracellular] + phenylalanine [cytosol] -> citrulline [cytosol] + phenylalanine [extracellular]. transport of citrulline and phenylalanine (cytosol to extracellular), encoded by SLC7A9 and SLC7A6 and SLC3A1. PMID 14770309, 14770310. Closed in the default model.
- citrulline [cytosol] + Na+ [extracellular] + tyrosine [extracellular] -> citrulline [extracellular] + Na+ [cytosol] + tyrosine [cytosol]. transport of citrulline and tyrosine (cytosol to extracellular), encoded by SLC7A6. PMID 14770309, 14770310.

Subsystem: Transport reactions